Path2Models BMID000000142046: Pantothenate and CoA biosynthesis
Organism: Desulfosporosinus orientis (strain ATCC 19365 / DSM 765 / NCIMB 8382 / VKM B-1628)
23 reactions and 53 genes.
The model assigns no subsystems; reactions are grouped by the KEGG pathway of their KEGG reaction, so a group may be only a fragment of its pathway. Arrows are two-way because the pipeline did not curate directions.

- H(+) + 2 pyruvate <-> CO(2) + 2-acetyllactate in the intracellular. pyruvate:pyruvate acetaldehydetransferase (decarboxylating) (EC 2.2.1.6, 4.1.3.18), encoded by Desor_3544 or Desor_3545 or Desor_4026 or Desor_4027 or MetaCyc_GHQZ_3539_MONOMER or MetaCyc_GHQZ_3540_MONOMER or MetaCyc_GHQZ_4017_MONOMER or MetaCyc_GHQZ_4018_MONOMER.
- H(+) + 2-acetyllactate + NADPH <-> NADP(+) + 2,3-dihydroxy-3-methylbutanoate in the intracellular. 2,3-Dihydroxy-3-methylbutanoate:NADP+ oxidoreductase (isomerizing) (EC 1.1.1.86), encoded by Desor_3543 or MetaCyc_GHQZ_3538_MONOMER.
- 2,3-dihydroxy-3-methylbutanoate <-> H2O + 3-methyl-2-oxobutanoate in the intracellular. 2,3-Dihydroxy-3-methylbutanoate hydro-lyase (EC 4.2.1.9), encoded by Desor_3026 or Desor_3561 or MetaCyc_GHQZ_3020_MONOMER or MetaCyc_GHQZ_3021_MONOMER or MetaCyc_GHQZ_3555_MONOMER.
- 3-methyl-2-oxobutanoate + L-glutamate <-> L-valine zwitterion + 2-oxoglutarate in the intracellular. L-Valine:2-oxoglutarate aminotransferase (EC 2.6.1.42, 2.6.1.6), encoded by Desor_1461 or Desor_3546 or Desor_1054 or Desor_4266 or MetaCyc_GHQZ_3385_MONOMER.
- (6R)-5,10-methylenetetrahydrofolate + H2O + 3-methyl-2-oxobutanoate <-> (6S)-5,6,7,8-tetrahydrofolate + 2-dehydropantoate in the intracellular. 5,10-Methylenetetrahydrofolate:3-methyl-2-oxobutanoate hydroxymethyltransferase (EC 2.1.2.11), encoded by Desor_1772 or Desor_3351 or Desor_3669 or MetaCyc_GHQZ_1768_MONOMER or MetaCyc_GHQZ_3346_MONOMER or MetaCyc_GHQZ_3663_MONOMER or MetaCyc_GHQZ_4268_MONOMER.
- H(+) + NADPH + 2-dehydropantoate <-> NADP(+) + (R)-pantoate in the intracellular. (R)-Pantoate:NADP+ 2-oxidoreductase (EC 1.1.1.169), encoded by Desor_1342 or Desor_4044 or MetaCyc_GHQZ_1338_MONOMER or MetaCyc_GHQZ_4035_MONOMER.
- H(+) + uracil + NADPH <-> NADP(+) + 5,6-dihydrouracil in the intracellular. 5,6-Dihydrouracil:NADP+ oxidoreductase (EC 1.3.1.1, 1.3.1.2), encoded by MetaCyc_GHQZ_1359_MONOMER.
- H2O + 5,6-dihydrouracil <-> H(+) + N-carbamoyl-beta-alaninate in the intracellular. 5,6-Dihydrouracil amidohydrolase (EC 3.5.2.2), encoded by Desor_1375 or MetaCyc_GHQZ_1371_MONOMER.
- 2 H(+) + H2O + N-carbamoyl-beta-alaninate <-> CO(2) + beta-alanine zwitterion + NH4(+) in the intracellular. N-Carbamoyl-beta-alanine amidohydrolase (EC 3.5.1.6), encoded by MetaCyc_GHQZ_4007_MONOMER.
- H(+) + diphosphate(3-) + AMP + (R)-pantothenate <-> beta-alanine zwitterion + ATP + (R)-pantoate in the intracellular. (R)-Pantoate:beta-alanine ligase (AMP-forming) (EC 6.3.2.1), encoded by Desor_0085 or MetaCyc_GHQZ_85_MONOMER.
- H(+) + L-aspartate(1-) <-> CO(2) + beta-alanine zwitterion in the intracellular. L-aspartate 1-carboxy-lyase (beta-alanine-forming) (EC 4.1.1.11, 4.1.1.15), encoded by Desor_0086 or MetaCyc_GHQZ_86_MONOMER.
- H2O + (R)-pantothenate <-> beta-alanine zwitterion + (R)-pantoate in the intracellular. Pantothenate amidohydrolase (EC 3.5.1.22), encoded by Desor_0085.
- H(+) + N-[(R)-4-phosphonatopantothenoyl]-L-cysteinate <-> CO(2) + D-pantetheine 4'-phosphate in the intracellular. N-[(R)-4'-Phosphopantothenoyl]-L-cysteine carboxy-lyase (EC 4.1.1.36), encoded by Desor_4746 or MetaCyc_GHQZ_4737_MONOMER.
- H(+) + D-pantetheine 4'-phosphate + ADP <-> pantetheine + ATP in the intracellular. ATP:pantothenate 4'-phosphotransferase (EC 2.7.1.33, 2.7.1.34), encoded by Desor_0093.
- H(+) + ATP + D-pantetheine 4'-phosphate <-> diphosphate(3-) + 3'-dephospho-CoA(2-) in the intracellular. ATP:pantetheine-4'-phosphate adenylyltransferase (EC 2.7.7.3), encoded by Desor_3624 or MetaCyc_GHQZ_3618_MONOMER.
- H(+) + CoA + ADP <-> ATP + 3'-dephospho-CoA(2-) in the intracellular. ATP:dephospho-CoA 3'-phosphotransferase (EC 2.7.1.24), encoded by Desor_3587 or MetaCyc_GHQZ_3581_MONOMER.
- H2O + 3'-dephospho-CoA(2-) <-> 2 H(+) + AMP + D-pantetheine 4'-phosphate in the intracellular. Dephospho-CoA nucleotidohydrolase (EC 3.6.1.9), encoded by Desor_3624.
- H2O + holo-[acyl-carrier protein] <-> apo-[acyl-carrier protein] + D-pantetheine 4'-phosphate in the intracellular. [Acyl-carrier-protein] 4'-pantetheine-phosphohydrolase (EC 3.1.4.14), encoded by MetaCyc_GHQZ_2601_MONOMER.
- CoA + apo-[acyl-carrier protein] <-> adenosine 3',5'-bisphosphate + holo-[acyl-carrier protein] in the intracellular. CoA:apo-[acyl-carrier-protein] pantetheinephosphotransferase (EC 2.7.8.-, 2.7.8.7), encoded by Desor_0519 or Desor_3729 or MetaCyc_GHQZ_517_MONOMER or MetaCyc_GHQZ_4446_MONOMER or MetaCyc_GHQZ_5257_MONOMER.
- H(+) + diphosphate(3-) + AMP + N-[(R)-4-phosphonatopantothenoyl]-L-cysteinate <-> ATP + (R)-4'-phosphopantothenate + L-cysteine zwitterion in the intracellular. (R)-4'-Phosphopantothenate:L-cysteine ligase (EC 6.3.2.5), encoded by Desor_4746.
- (R)-4'-phosphopantothenate + L-cysteine zwitterion + CTP(3-) <-> H(+) + diphosphate(3-) + CMP + N-[(R)-4-phosphonatopantothenoyl]-L-cysteinate in the intracellular. (R)-4'-Phosphopantothenate:L-cysteine ligase (EC 6.3.2.5), encoded by Desor_4746 or MetaCyc_GHQZ_4737_MONOMER.
- H(+) + N-[(R)-4-phosphonatopantothenoyl]-L-cysteinate + ADP <-> ATP + N-[(R)-pantothenoyl]-L-cysteinate in the intracellular. ATP:pantothenate 4'-phosphotransferase (EC 2.7.1.33), encoded by Desor_0093.
- H(+) + (R)-4'-phosphopantothenate + ADP <-> ATP + (R)-pantothenate in the intracellular. ATP:pantothenate 4'-phosphotransferase (EC 2.7.1.33), encoded by Desor_0093 or MetaCyc_GHQZ_93_MONOMER.